One subsystem of bin_169 (David-Lee86/min-com-choc), a genome-scale metabolic model of an organism or community that the file does not name: 3 reactions and 5 genes.

1. RXN0-1134
   pyruvate + a [pyruvate dehydrogenase E2 protein] N6-lipoyl-L-lysine + H+ → a [pyruvate dehydrogenase E2 protein] N6-S-acetyldihydrolipoyl-L-lysine + CO2  (cytosol)
   Genes: bin_169_contig25_5035_7701_+

2. Dihydrolipoamide S-acetyltransferase
   CoA + a [pyruvate dehydrogenase E2 protein] N6-S-acetyldihydrolipoyl-L-lysine → acetyl-CoA + a [pyruvate dehydrogenase E2 protein] N6-dihydrolipoyl-L-lysine  (cytosol)
   Genes: (bin_169_contig25_8081_9604_+) or (bin_169_contig25_7716_8084_+)

3. RXN0-1132
   a [pyruvate dehydrogenase E2 protein] N6-dihydrolipoyl-L-lysine + NAD+ → a [pyruvate dehydrogenase E2 protein] N6-lipoyl-L-lysine + NADH + H+  (cytosol)
   Genes: (bin_169_contig25_10575_11201_+) or (bin_169_contig25_9776_10291_+)

Subsystem: pyruvate decarboxylation to acetyl CoA